One subsystem of AGORA2 Enterococcus faecalis E1Sol, a genome-scale metabolic model of Enterococcus faecalis E1Sol, version 2.01: 3 reactions and 3 genes.

reaction | equation | compartment | EC | gene rule | PMID
2-Isopentenyl-diphosphate:ATP delta2-isopentenyltransferase | ATP + Dimethylallyl diphosphate + H+ <=> Isopentenyladenosine-5-triphosphate + Diphosphate | cytosol | - | WP_025186879.1 or EFJG_RS06525 | -
O-Acetyl-L-serine acetate-lyase (adding N6-substituted adenine) | O-Acetyl-L-serine + trans-Zeatin <=> Acetate + H+ + Lupinate | cytosol | - | WP_002363948.1 | -
2-Isopentenyl-diphosphate:ADP delta2-isopentenyltransferase | ADP + Dimethylallyl diphosphate + H+ <=> Isopnetenyladenosine-5-diphosphate + Diphosphate | cytosol | - | WP_025186879.1 or EFJG_RS06525 | -

Genes: WP_025186879.1, EFJG_RS06525, WP_002363948.1

Subsystem: Zeatin biosynthesis